One subsystem of Lactobacillus plantarum WJL (Tjmoutinho/Lactobacillus), a genome-scale metabolic model of Lactiplantibacillus plantarum WJL: 43 reactions and 40 genes.
The model file names no subsystems; reactions are grouped by the subsystem or pathway that their identifiers have in BiGG, VMH, KEGG or MetaCyc, so a group may be only a fragment of its pathway.

1. ATP:CMP phosphotransferase, EC 2.7.4.14, 2.7.4.25
   ATP + CMP + H+ <=> ADP + CDP  (cytosol)
   Genes: 1350466_._3_._peg_._2978

2. 2'-Deoxycytidine diphosphate:oxidized-thioredoxin 2'-oxidoreductase, EC 1.17.4.1
   CDP + trdrd => H2O + dCDP + trdox  (cytosol)
   Genes: 1350466_._3_._peg_._1937 and 1350466_._3_._peg_._1938 and 1350466_._3_._peg_._867

3. ATP:dCDP phosphotransferase, EC 2.7.4.6
   ATP + dCDP <=> ADP + dCTP  (cytosol)
   Genes: 1350466_._3_._peg_._1048

4. ATP:dCMP phosphotransferase, EC 2.7.4.14, 2.7.4.25
   ATP + H+ + dCMP <=> ADP + dCDP  (cytosol)
   Genes: 1350466_._3_._peg_._2978

5. NADPH:oxidized-thioredoxin oxidoreductase, EC 1.6.4.5, 1.8.1.9
   NADPH + H+ + trdox <=> NADP + trdrd  (cytosol)
   Genes: 1350466_._3_._peg_._2759 or 1350466_._3_._peg_._41

6. 2'-Deoxyuridine 5'-triphosphate:oxydized-thioredoxin 2'-oxidoreductase, EC 1.17.4.2
   CTP + trdrd => H2O + dCTP + trdox  (cytosol)
   Genes: 1350466_._3_._peg_._1906

7. 2'-Deoxyuridine 5'-triphosphate:oxydized-thioredoxin 2'-oxidoreductase, EC 1.17.4.2
   UTP + trdrd => H2O + dUTP + trdox  (cytosol)
   Genes: 1350466_._3_._peg_._1906

8. ATP:dUDP phosphotransferase, EC 2.7.4.6
   ATP + dUDP <=> ADP + dUTP  (cytosol)
   Genes: 1350466_._3_._peg_._1048

9. dUTP nucleotidohydrolase, EC 3.6.1.19, 3.6.1.23
   H2O + dUTP => PPi + 2 H+ + dUMP  (cytosol)
   Genes: 1350466_._3_._peg_._1337 or 1350466_._3_._peg_._2950

10. ATP:deoxyuridine 5'-phosphotransferase, EC 2.7.1.21
   ATP + Deoxyuridine <=> ADP + H+ + dUMP  (cytosol)
   Genes: 1350466_._3_._peg_._2683

11. ATP:dUMP phosphotransferase, EC 2.7.4.4, 2.7.4.9
   ATP + H+ + dUMP <=> ADP + dUDP  (cytosol)
   Genes: 1350466_._3_._peg_._622

12. 5,10-Methylenetetrahydrofolate:dUMP C-methyltransferase, EC 2.1.1.45
   5-10-Methylenetetrahydrofolate + dUMP => dTMP + Dihydrofolate  (cytosol)
   Genes: 1350466_._3_._peg_._2989

13. ATP:thymidine 5'-phosphotransferase, EC 2.7.1.21
   ATP + Thymidine <=> ADP + H+ + dTMP  (cytosol)
   Genes: 1350466_._3_._peg_._2683

14. ATP:dTMP phosphotransferase, EC 2.7.4.12, 2.7.4.13, 2.7.4.9
   ATP + H+ + dTMP <=> ADP + dTDP  (cytosol)
   Genes: 1350466_._3_._peg_._1929

15. ATP:dTDP phosphotransferase, EC 2.7.4.6
   ATP + dTDP <=> ADP + TTP  (cytosol)
   Genes: 1350466_._3_._peg_._1048

16. 2'-Deoxyuridine 5'-diphosphate:oxidized-thioredoxin 2'-oxidoreductase, EC 1.17.4.1
   UDP + trdrd => H2O + dUDP + trdox  (cytosol)
   Genes: 1350466_._3_._peg_._1937 and 1350466_._3_._peg_._1938 and 1350466_._3_._peg_._867

17. ATP:CDP phosphotransferase, EC 2.7.4.6
   ATP + CDP <=> ADP + CTP  (cytosol)
   Genes: 1350466_._3_._peg_._1048

18. UTP:ammonia ligase(ADP-forming), EC 6.3.4.2
   ATP + NH3 + UTP <=> ADP + Phosphate + CTP + 2 H+  (cytosol)
   Genes: 1350466_._3_._peg_._3291 or 1350466_._3_._peg_._54

19. dCMP aminohydrolase, EC 3.5.4.12
   H2O + H+ + dCMP => NH3 + dUMP  (cytosol)
   Genes: 1350466_._3_._peg_._252

20. Orotidine-5'-phosphate:diphosphate phospho-alpha-D-ribosyl-transferase, EC 2.4.2.10
   PRPP + Orotate => PPi + H+ + Orotidylic acid  (cytosol)
   Genes: 1350466_._3_._peg_._847 or 1350466_._3_._peg_._825

21. orotidine-5'-phosphate carboxy-lyase (UMP-forming), EC 4.1.1.23
   H+ + Orotidylic acid => CO2 + UMP  (cytosol)
   Genes: 1350466_._3_._peg_._846

22. GTP:uridine 5'-phosphotransferase, EC 2.7.1.48
   GTP + Uridine <=> GDP + H+ + UMP  (cytosol)
   Genes: 1350466_._3_._peg_._2468

23. ATP:UMP phosphotransferase, EC 2.7.4.14, 2.7.4.22, 2.7.4.4
   ATP + H+ + UMP <=> ADP + UDP  (cytosol)
   Genes: 1350466_._3_._peg_._1643 or 1350466_._3_._peg_._622

24. ATP:uridine 5'-phosphotransferase, EC 2.7.1.48
   ATP + Uridine <=> ADP + H+ + UMP  (cytosol)
   Genes: 1350466_._3_._peg_._2468

25. ITP:uridine 5'-phosphotransferase, EC 2.7.1.48
   ITP + Uridine <=> H+ + IDP + UMP  (cytosol)
   Genes: 1350466_._3_._peg_._2468

26. ITP:cytidine 5'-phosphotransferase, EC 2.7.1.48
   ITP + Cytidine <=> CMP + H+ + IDP  (cytosol)
   Genes: 1350466_._3_._peg_._2978

27. (S)-Dihydroorotate amidohydrolase, EC 3.5.2.3
   H2O + S-Dihydroorotate <=> H+ + N-Carbamoyl-L-aspartate  (cytosol)
   Genes: 1350466_._3_._peg_._842

28. GTP:cytidine 5'-phosphotransferase, EC 2.7.1.-, 2.7.1.48
   GTP + Cytidine <=> GDP + CMP + H+  (cytosol)
   Genes: 1350466_._3_._peg_._2468

29. 2',3'-Cyclic CMP 3'-nucleotidohydrolase, EC 3.1.4.16
   H2O + 2',3'-Cyclic CMP => H+ + 3'-CMP  (cytosol)
   Genes: 1350466_._3_._peg_._2944

30. 5,6-Dihydrouracil:NAD+ oxidoreductase, EC 1.3.1.1
   NAD + Hydrouracil <=> NADH + H+ + Uracil  (cytosol)
   Genes: 1350466_._3_._peg_._344

31. uracil hydro-lyase (adding D-ribose 5-phosphate;pseudouridine-5'-phosphate-forming), EC 3.2.-.-, 4.2.1.70
   Uracil + ribose-5-phosphate => H2O + Pseudouridine 5'-phosphate  (cytosol)
   Genes: 1350466_._3_._peg_._2973 and 1350466_._3_._peg_._474 and 1350466_._3_._peg_._783

32. UMP:diphosphate phospho-alpha-D-ribosyltransferase, EC 2.4.2.9
   Uracil + PRPP => PPi + H+ + UMP  (cytosol)
   Genes: (1350466_._3_._peg_._473 or 1350466_._3_._peg_._840) and 1350466_._3_._peg_._2678

33. Uridine:phosphate alpha-D-ribosyltransferase, EC 2.4.2.2, 2.4.2.3
   Phosphate + Uridine <=> Uracil + Ribose 1-phosphate  (cytosol)
   Genes: 1350466_._3_._peg_._985

34. 2',3'-Cyclic UMP 3'-nucleotidohydrolase, EC 3.1.4.16
   H2O + 2',3'-Cyclic UMP => H+ + 3'-UMP  (cytosol)
   Genes: 1350466_._3_._peg_._2944

35. hydrogen-carbonate:L-glutamine amido-ligase (ADP-forming, carbamate-phosphorylating), EC 6.3.5.5
   H2O + 2 ATP + L-Glutamine + H2CO3 => 2 ADP + Phosphate + L-Glutamate + 2 H+ + Carbamoylphosphate  (cytosol)
   Genes: (1350466_._3_._peg_._2435 or 1350466_._3_._peg_._471 or 1350466_._3_._peg_._844) and (1350466_._3_._peg_._2436 or 1350466_._3_._peg_._472 or 1350466_._3_._peg_._843)

36. Carbamoyl-phosphate:L-aspartate carbamoyltransferase, EC 2.1.3.2
   L-Aspartate + Carbamoylphosphate => Phosphate + H+ + N-Carbamoyl-L-aspartate  (cytosol)
   Genes: 1350466_._3_._peg_._841

37. ATP:cytidine 5'-phosphotransferase, EC 2.7.1.-, 2.7.1.213, 2.7.1.48
   ATP + Cytidine <=> ADP + CMP + H+  (cytosol)
   Genes: 1350466_._3_._peg_._2468

38. Deoxycytidine aminohydrolase, EC 3.5.4.14, 3.5.4.5
   H2O + H+ + Deoxycytidine => NH3 + Deoxyuridine  (cytosol)
   Genes: 1350466_._3_._peg_._634

39. Cytidine aminohydrolase, EC 3.5.4.5
   H2O + H+ + Cytidine => NH3 + Uridine  (cytosol)
   Genes: 1350466_._3_._peg_._634

40. 5,6-Dihydrothymine:NAD+ oxidoreductase, EC 1.3.1.1
   NAD + Dihydrothymine <=> NADH + H+ + Thymine  (cytosol)
   Genes: 1350466_._3_._peg_._344

41. ATP:UDP phosphotransferase, EC 2.7.4.6
   ATP + UDP <=> ADP + UTP  (cytosol)
   Genes: 1350466_._3_._peg_._1048

42. UTP:L-glutamine amido-ligase (ADP-forming), EC 6.3.4.2
   H2O + ATP + L-Glutamine + UTP => ADP + Phosphate + L-Glutamate + CTP + 2 H+  (cytosol)
   Genes: 1350466_._3_._peg_._3291 or 1350466_._3_._peg_._54

43. UTP:cytidine 5'-phosphotransferase, EC 2.7.1.48
   UTP + Cytidine <=> UDP + CMP + H+  (cytosol)
   Genes: 1350466_._3_._peg_._2468

Genes: 1350466_._3_._peg_._2978, 1350466_._3_._peg_._1048, 1350466_._3_._peg_._1906, 1350466_._3_._peg_._846, 1350466_._3_._peg_._252, 1350466_._3_._peg_._847, 1350466_._3_._peg_._825, 1350466_._3_._peg_._842, 1350466_._3_._peg_._2468, 1350466_._3_._peg_._2944, 1350466_._3_._peg_._2683, 1350466_._3_._peg_._344, 1350466_._3_._peg_._2973, 1350466_._3_._peg_._474, 1350466_._3_._peg_._783, 1350466_._3_._peg_._473, 1350466_._3_._peg_._840, 1350466_._3_._peg_._2678, 1350466_._3_._peg_._3291, 1350466_._3_._peg_._54, 1350466_._3_._peg_._841, 1350466_._3_._peg_._2435, 1350466_._3_._peg_._471, 1350466_._3_._peg_._844, 1350466_._3_._peg_._2436, 1350466_._3_._peg_._472, 1350466_._3_._peg_._843, 1350466_._3_._peg_._985, 1350466_._3_._peg_._622, 1350466_._3_._peg_._634, 1350466_._3_._peg_._1937, 1350466_._3_._peg_._1938, 1350466_._3_._peg_._867, 1350466_._3_._peg_._1643, 1350466_._3_._peg_._1337, 1350466_._3_._peg_._2950, 1350466_._3_._peg_._1929, 1350466_._3_._peg_._2759, 1350466_._3_._peg_._41, 1350466_._3_._peg_._2989

Subsystem: Pyrimidine metabolism